One subsystem of Achromobacter xylosoxidans GCA_001038045.1 (cristalzucsd/Achromobacter_xylosoxidans), a genome-scale metabolic model of Achromobacter xylosoxidans: 159 reactions and 32 genes.
The model file names no subsystems; reactions are grouped by the subsystem or pathway that their identifiers have in BiGG, VMH, KEGG or MetaCyc, so a group may be only a fragment of its pathway.

1. Glycerophosphodiester phosphodiesterase (Glycerophosphocholine), EC 3.1.4.46, 3.1.4.2
   Sn-Glycero-3-phosphocholine + H2O → H+ + Glycerol 3-phosphate + Choline  (cytoplasm)
   Genes: G_KMJ88985__46__1

2. Phosphatidylglycerol synthase (n-C18:0), EC 2.7.8.5
   Glycerol 3-phosphate + CDP-1,2-dioctadecanoylglycerol → H+ + CMP + Phosphatidylglycerophosphate (dioctadecanoyl, n-C18:0)  (cytoplasm)
   Genes: G_KMJ92595__46__1

3. Phosphatidylglycerol phosphate phosphatase (n-C18:0), EC 3.1.3.27
   H2O + Phosphatidylglycerophosphate (dioctadecanoyl, n-C18:0) → Phosphate + Phosphatidylglycerol (dioctadecanoyl, n-C18:0)  (cytoplasm)
   Genes: G_KMJ90678__46__1

4. Glycerol-3-phosphate acyltransferase (C14:1), EC 2.3.1.15
   Glycerol 3-phosphate + Cis-tetradec-7-enoyl-[acyl-carrier protein] (n-C14:1) → 1-tetradec-7-enoyl-sn-glycerol 3-phosphate + Acyl carrier protein  (cytoplasm)
   Genes: G_KMJ90131__46__1

5. 1-tetradec-7-enoyl-sn-glycerol 3-phosphate O-acyltransferase (n-C14:1), EC 2.3.1.51
   Cis-tetradec-7-enoyl-[acyl-carrier protein] (n-C14:1) + 1-tetradec-7-enoyl-sn-glycerol 3-phosphate → 1,2-ditetradec-7-enoyl-sn-glycerol 3-phosphate + Acyl carrier protein  (cytoplasm)
   Genes: G_KMJ87359__46__1 or G_KMJ89510__46__1

6. CDP-diacylglycerol synthetase (n-C14:1), EC 2.7.7.41
   H+ + 1,2-ditetradec-7-enoyl-sn-glycerol 3-phosphate + CTP → CDP-1,2-ditetradec-7-enoylglycerol + Diphosphate  (cytoplasm)
   Genes: G_KMJ89128__46__1

7. Phosphatidylglycerol synthase (n-C14:1)
   Glycerol 3-phosphate + CDP-1,2-ditetradec-7-enoylglycerol → Phosphatidylglycerophosphate (ditetradec-7-enoyl, n-C14:1) + H+ + CMP  (cytoplasm)
   Genes: G_KMJ88284__46__1

8. Phosphatidylglycerol phosphate phosphatase (n-C14:1)
   Phosphatidylglycerophosphate (ditetradec-7-enoyl, n-C14:1) + H2O → Phosphate + Phosphatidylglycerol (ditetradec-7-enoyl, n-C14:1)  (cytoplasm)
   Genes: G_KMJ90678__46__1

9. Phosphatidylserine syntase (n-C14:1)
   L-Serine + CDP-1,2-ditetradec-7-enoylglycerol → H+ + CMP + Phosphatidylserine (ditetradec-7-enoyl, n-C14:1)  (cytoplasm)
   Genes: G_KMJ89285__46__1

10. Phosphatidylserine decarboxylase (n-C14:1)
   H+ + Phosphatidylserine (ditetradec-7-enoyl, n-C14:1) → Phosphatidylethanolamine (ditetradec-7-enoyl, n-C14:1) + CO2  (cytoplasm)
   Genes: G_KMJ91193__46__1

11. Glycerol-3-phosphate acyltransferase (C18:1), EC 2.3.1.15
   Glycerol 3-phosphate + Cis-octadec-11-enoyl-[acyl-carrier protein] (n-C18:1) → 1-octadec-11-enoyl-sn-glycerol 3-phosphate + Acyl carrier protein  (cytoplasm)
   Genes: G_KMJ90131__46__1

12. 1-octadec-7-enoyl-sn-glycerol 3-phosphate O-acyltransferase (n-C18:1), EC 2.3.1.51
   1-octadec-11-enoyl-sn-glycerol 3-phosphate + Cis-octadec-11-enoyl-[acyl-carrier protein] (n-C18:1) → 1,2-dioctadec-11-enoyl-sn-glycerol 3-phosphate + Acyl carrier protein  (cytoplasm)
   Genes: G_KMJ87359__46__1 or G_KMJ89510__46__1

13. CDP-diacylglycerol synthetase (n-C18:1), EC 2.7.7.41
   H+ + 1,2-dioctadec-11-enoyl-sn-glycerol 3-phosphate + CTP → Diphosphate + CDP-1,2-dioctadec-11-enoylglycerol  (cytoplasm)
   Genes: G_KMJ89128__46__1

14. Phosphatidylglycerol synthase (n-C18:1), EC 2.7.8.5
   Glycerol 3-phosphate + CDP-1,2-dioctadec-11-enoylglycerol → H+ + CMP + Phosphatidylglycerophosphate (dioctadec-11-enoyl, n-C18:1)  (cytoplasm)
   Genes: G_KMJ92595__46__1

15. Phosphatidylglycerol phosphate phosphatase (n-C18:1), EC 3.1.3.27
   H2O + Phosphatidylglycerophosphate (dioctadec-11-enoyl, n-C18:1) → Phosphate + Phosphatidylglycerol (dioctadec-11-enoyl, n-C18:1)  (cytoplasm)
   Genes: G_KMJ90678__46__1

16. Cyclopropane fatty acid synthase (Phosphatidylglycerol, n-C18:0), EC 2.1.1.79
   2 S-Adenosyl-L-methionine + Phosphatidylglycerol (dioctadec-11-enoyl, n-C18:1) → 2 H+ + 2 S-Adenosyl-L-homocysteine + Cyclopropane phosphatidylglycerol (dioctadec-11,12-cyclo-anoyl, n-C18:0 cyclo)  (cytoplasm)
   Genes: G_KMJ91808__46__1 or G_KMJ92849__46__1 or G_KMJ90649__46__1

17. Phosphatidylserine syntase (n-C18:1), EC 2.7.8.8
   L-Serine + CDP-1,2-dioctadec-11-enoylglycerol → H+ + Phosphatidylserine (dioctadec-11-enoyl, n-C18:1) + CMP  (cytoplasm)
   Genes: G_KMJ89285__46__1

18. Phosphatidylserine decarboxylase (n-C18:1), EC 4.1.1.65
   H+ + Phosphatidylserine (dioctadec-11-enoyl, n-C18:1) → Phosphatidylethanolamine (dioctadec-11-enoyl, n-C18:1) + CO2  (cytoplasm)
   Genes: G_KMJ91193__46__1

19. Cyclopropane fatty acid synthase (Phosphatidylethanolamine, n-C18:0), EC 2.1.1.79
   2 S-Adenosyl-L-methionine + Phosphatidylethanolamine (dioctadec-11-enoyl, n-C18:1) → 2 H+ + 2 S-Adenosyl-L-homocysteine + Cyclopropane phosphatidylethanolamine (dioctadec-11,12-cyclo-anoyl, n-C18:0 cyclo)  (cytoplasm)
   Genes: G_KMJ91808__46__1 or G_KMJ92849__46__1 or G_KMJ90649__46__1

20. Glycerol-3-phosphate acyltransferase (C14:0), EC 2.3.1.15
   Glycerol 3-phosphate + Myristoyl-ACP (n-C14:0ACP) → 1-tetradecanoyl-sn-glycerol 3-phosphate + Acyl carrier protein  (cytoplasm)
   Genes: G_KMJ90127__46__1

21. 1-tetradecanoyl-sn-glycerol 3-phosphate O-acyltransferase (n-C14:0), EC 2.3.1.51
   1-tetradecanoyl-sn-glycerol 3-phosphate + Myristoyl-ACP (n-C14:0ACP) → 1,2-ditetradecanoyl-sn-glycerol 3-phosphate + Acyl carrier protein  (cytoplasm)
   Genes: G_KMJ87359__46__1 or G_KMJ89510__46__1

22. CDP-diacylglycerol synthetase (n-C14:0), EC 2.7.7.41
   H+ + CTP + 1,2-ditetradecanoyl-sn-glycerol 3-phosphate → CDP-1,2-ditetradecanoylglycerol + Diphosphate  (cytoplasm)
   Genes: G_KMJ89128__46__1

23. Phosphatidylglycerol synthase (n-C14:0)
   Glycerol 3-phosphate + CDP-1,2-ditetradecanoylglycerol → H+ + Phosphatidylglycerophosphate (ditetradecanoyl, n-C14:0) + CMP  (cytoplasm)
   Genes: G_KMJ92595__46__1

24. Phosphatidylglycerol phosphate phosphatase (n-C14:0)
   Phosphatidylglycerophosphate (ditetradecanoyl, n-C14:0) + H2O → Phosphate + Phosphatidylglycerol (ditetradecanoyl, n-C14:0)  (cytoplasm)
   Genes: G_KMJ90678__46__1

25. Glycerol-3-phosphate acyltransferase (C16:0), EC 2.3.1.15
   Glycerol 3-phosphate + Palmitoyl-ACP (n-C16:0ACP) → 1-hexadecanoyl-sn-glycerol 3-phosphate + Acyl carrier protein  (cytoplasm)
   Genes: G_KMJ90131__46__1

26. 1-hexadecanoyl-sn-glycerol 3-phosphate O-acyltransferase (n-C16:0), EC 2.3.1.51
   1-hexadecanoyl-sn-glycerol 3-phosphate + Palmitoyl-ACP (n-C16:0ACP) → 1,2-dihexadecanoyl-sn-glycerol 3-phosphate + Acyl carrier protein  (cytoplasm)
   Genes: G_KMJ87359__46__1 or G_KMJ89510__46__1

27. CDP-diacylglycerol synthetase (n-C16:0), EC 2.7.7.41
   1,2-dihexadecanoyl-sn-glycerol 3-phosphate + H+ + CTP → Diphosphate + CDP-1,2-dihexadecanoylglycerol  (cytoplasm)
   Genes: G_KMJ89128__46__1

28. Phosphatidylglycerol synthase (n-C16:0), EC 2.7.8.5
   Glycerol 3-phosphate + CDP-1,2-dihexadecanoylglycerol → H+ + Phosphatidylglycerophosphate (dihexadecanoyl, n-C16:0) + CMP  (cytoplasm)
   Genes: G_KMJ92595__46__1

29. Phosphatidylglycerol phosphate phosphatase (n-C16:0), EC 3.1.3.27
   Phosphatidylglycerophosphate (dihexadecanoyl, n-C16:0) + H2O → Phosphate + Phosphatidylglycerol (dihexadecanoyl, n-C16:0)  (cytoplasm)
   Genes: G_KMJ90678__46__1

30. Phosphatidylserine syntase (n-C16:0), EC 2.7.8.8
   L-Serine + CDP-1,2-dihexadecanoylglycerol → H+ + Phosphatidylserine (dihexadecanoyl, n-C16:0) + CMP  (cytoplasm)
   Genes: G_KMJ89285__46__1

31. Phosphatidylserine decarboxylase (n-C16:0), EC 4.1.1.65
   H+ + Phosphatidylserine (dihexadecanoyl, n-C16:0) → Phosphatidylethanolamine (dihexadecanoyl, n-C16:0) + CO2  (cytoplasm)
   Genes: G_KMJ91193__46__1

32. Glycerol-3-phosphate acyltransferase (C16:1), EC 2.3.1.15
   Glycerol 3-phosphate + Cis-hexadec-9-enoyl-[acyl-carrier protein] (n-C16:1) → 1-hexadec-9-enoyl-sn-glycerol 3-phosphate + Acyl carrier protein  (cytoplasm)
   Genes: G_KMJ90131__46__1

33. 1-hexadec-7-enoyl-sn-glycerol 3-phosphate O-acyltransferase (n-C16:1), EC 2.3.1.51
   Cis-hexadec-9-enoyl-[acyl-carrier protein] (n-C16:1) + 1-hexadec-9-enoyl-sn-glycerol 3-phosphate → 1,2-dihexadec-9-enoyl-sn-glycerol 3-phosphate + Acyl carrier protein  (cytoplasm)
   Genes: G_KMJ87359__46__1 or G_KMJ89510__46__1

34. CDP-diacylglycerol synthetase (n-C16:1), EC 2.7.7.41
   H+ + CTP + 1,2-dihexadec-9-enoyl-sn-glycerol 3-phosphate → CDP-1,2-dihexadec-9-enoylglycerol + Diphosphate  (cytoplasm)
   Genes: G_KMJ89128__46__1

35. Phosphatidylserine syntase (n-C16:1), EC 2.7.8.8
   CDP-1,2-dihexadec-9-enoylglycerol + L-Serine → H+ + Phosphatidylserine (dihexadec-9-enoyl, n-C16:1) + CMP  (cytoplasm)
   Genes: G_KMJ89285__46__1

36. Phosphatidylserine decarboxylase (n-C16:1), EC 4.1.1.65
   H+ + Phosphatidylserine (dihexadec-9-enoyl, n-C16:1) → Phosphatidylethanolamine (dihexadec-9enoyl, n-C16:1) + CO2  (cytoplasm)
   Genes: G_KMJ91193__46__1

37. Cyclopropane fatty acid synthase (Phosphatidylethanolamine, n-C16:0), EC 2.1.1.79
   2 S-Adenosyl-L-methionine + Phosphatidylethanolamine (dihexadec-9enoyl, n-C16:1) → 2 H+ + Cyclopropane phosphatidylethanolamine (dihexadec-9,10-cyclo-anoyl, n-C16:0 cyclo) + 2 S-Adenosyl-L-homocysteine  (cytoplasm)
   Genes: G_KMJ91808__46__1 or G_KMJ92849__46__1 or G_KMJ90649__46__1

38. Phosphatidylglycerol synthase (n-C16:1), EC 2.7.8.5
   CDP-1,2-dihexadec-9-enoylglycerol + Glycerol 3-phosphate → H+ + Phosphatidylglycerophosphate (dihexadec-9-enoyl, n-C16:1) + CMP  (cytoplasm)
   Genes: G_KMJ92595__46__1

39. Phosphatidylglycerol phosphate phosphatase (n-C16:1), EC 3.1.3.27
   Phosphatidylglycerophosphate (dihexadec-9-enoyl, n-C16:1) + H2O → Phosphatidylglycerol (dihexadec-9-enoyl, n-C16:1) + Phosphate  (cytoplasm)
   Genes: G_KMJ90678__46__1

40. Cyclopropane fatty acid synthase (Phosphatidylglycerol, n-C16:0), EC 2.1.1.79
   Phosphatidylglycerol (dihexadec-9-enoyl, n-C16:1) + 2 S-Adenosyl-L-methionine → 2 H+ + 2 S-Adenosyl-L-homocysteine + Cyclopropane phosphatidylglycerol (dihexadec-9,10-cyclo-anoyl, n-C16:0 cyclo)  (cytoplasm)
   Genes: G_KMJ91808__46__1 or G_KMJ92849__46__1 or G_KMJ90649__46__1

41. Glycerol-3-phosphate acyltransferase (C12:0), EC 2.3.1.15
   Glycerol 3-phosphate + Dodecanoyl-ACP (n-C12:0ACP) → 1-dodecanoyl-sn-glycerol 3-phosphate + Acyl carrier protein  (cytoplasm)
   Genes: G_KMJ90131__46__1

42. 1-tetradecanoyl-sn-glycerol 3-phosphate O-acyltransferase (n-C12:0), EC 2.3.1.51
   Dodecanoyl-ACP (n-C12:0ACP) + 1-dodecanoyl-sn-glycerol 3-phosphate → 1,2-didodecanoyl-sn-glycerol 3-phosphate + Acyl carrier protein  (cytoplasm)
   Genes: G_KMJ87359__46__1 or G_KMJ89510__46__1

43. CDP-diacylglycerol synthetase (n-C12:0), EC 2.7.7.41
   H+ + CTP + 1,2-didodecanoyl-sn-glycerol 3-phosphate → CDP-1,2-didodecanoylglycerol + Diphosphate  (cytoplasm)
   Genes: G_KMJ89128__46__1

44. Phosphatidylglycerol synthase (n-C12:0), EC 2.7.8.5
   CDP-1,2-didodecanoylglycerol + Glycerol 3-phosphate → H+ + CMP + Phosphatidylglycerophosphate (didodecanoyl, n-C12:0)  (cytoplasm)
   Genes: G_KMJ92595__46__1

45. Phosphatidylglycerol phosphate phosphatase (n-C14:0), EC 3.1.3.27
   H2O + Phosphatidylglycerophosphate (didodecanoyl, n-C12:0) → Phosphate + Phosphatidylglycerol (didodecanoyl, n-C12:0)  (cytoplasm)
   Genes: G_KMJ90678__46__1

46. Phosphatidylserine syntase (n-C12:0), EC 2.7.8.8
   CDP-1,2-didodecanoylglycerol + L-Serine → H+ + Phosphatidylserine (didodecanoyl, n-C12:0) + CMP  (cytoplasm)
   Genes: G_KMJ89285__46__1

47. Phosphatidylserine decarboxylase (n-C12:0), EC 4.1.1.65
   H+ + Phosphatidylserine (didodecanoyl, n-C12:0) → Phosphatidylethanolamine (didodecanoyl, n-C12:0) + CO2  (cytoplasm)
   Genes: G_KMJ91193__46__1

48. Acyl-phosphate:glycerol-3-phosphate acyltransferase (C12:0)
   Glycerol 3-phosphate + Dodecanoly-phosphate (n-C12:0) → H+ + Phosphate + 1-dodecanoyl-sn-glycerol 3-phosphate  (cytoplasm)
   Genes: G_KMJ88999__46__1

49. Acyl-phosphate:glycerol-3-phosphate acyltransferase (C18:0)
   Glycerol 3-phosphate + Octadecanoyl-phosphate (n-C18:0) → H+ + Phosphate + 1-octadecanoyl-sn-glycerol 3-phosphate  (cytoplasm)
   Genes: G_KMJ88999__46__1

50. 1-octadecanoyl-sn-glycerol 3-phosphate O-acyltransferase (n-C18:0), EC 2.3.1.51
   Octadecanoyl-ACP (n-C18:0ACP) + 1-octadecanoyl-sn-glycerol 3-phosphate → 1,2-dioctadecanoyl-sn-glycerol 3-phosphate + Acyl carrier protein  (cytoplasm)
   Genes: G_KMJ87359__46__1 or G_KMJ89510__46__1

51. CDP-diacylglycerol synthetase (n-C18:0), EC 2.7.7.41
   H+ + CTP + 1,2-dioctadecanoyl-sn-glycerol 3-phosphate → CDP-1,2-dioctadecanoylglycerol + Diphosphate  (cytoplasm)
   Genes: G_KMJ89128__46__1

52. Phosphatidylserine syntase (n-C18:0), EC 2.7.8.8
   L-Serine + CDP-1,2-dioctadecanoylglycerol → H+ + Phosphatidylserine (dioctadecanoyl, n-C18:0) + CMP  (cytoplasm)
   Genes: G_KMJ89285__46__1

53. Phosphatidylserine decarboxylase (n-C18:0), EC 4.1.1.65
   H+ + Phosphatidylserine (dioctadecanoyl, n-C18:0) → Phosphatidylethanolamine (dioctadecanoyl, n-C18:0) + CO2  (cytoplasm)
   Genes: G_KMJ91193__46__1

54. Acyl-phosphate:glycerol-3-phosphate acyltransferase (C16:1)
   Glycerol 3-phosphate + Hexadecanoyl-phosphate (n-C16:1) → H+ + Phosphate + 1-hexadec-9-enoyl-sn-glycerol 3-phosphate  (cytoplasm)
   Genes: G_KMJ88999__46__1

55. Acyl-phosphate:glycerol-3-phosphate acyltransferase (C16:0)
   Glycerol 3-phosphate + Hexadecanoyl-phosphate (n-C16:0) → H+ + 1-hexadecanoyl-sn-glycerol 3-phosphate + Phosphate  (cytoplasm)
   Genes: G_KMJ88999__46__1

56. Acyl-phosphate:glycerol-3-phosphate acyltransferase (C18:1)
   Glycerol 3-phosphate + Octadecanoyl-phosphate (n-C18:1) → 1-octadec-11-enoyl-sn-glycerol 3-phosphate + H+ + Phosphate  (cytoplasm)
   Genes: G_KMJ88999__46__1

57. Acyl-phosphate:glycerol-3-phosphate acyltransferase (C14:1)
   Glycerol 3-phosphate + Tetradecanoyl-phosphate (n-C14:1) → H+ + Phosphate + 1-tetradec-7-enoyl-sn-glycerol 3-phosphate  (cytoplasm)
   Genes: G_KMJ88999__46__1

58. Acyl-phosphate:glycerol-3-phosphate acyltransferase (C14:0)
   Glycerol 3-phosphate + Tetradecanoyl-phosphate (n-C14:0) → H+ + Phosphate + 1-tetradecanoyl-sn-glycerol 3-phosphate  (cytoplasm)
   Genes: G_KMJ88999__46__1

59. Glycerol-3-phosphate acyltransferase (C18:0), EC 2.3.1.15
   Glycerol 3-phosphate + Octadecanoyl-ACP (n-C18:0ACP) → 1-octadecanoyl-sn-glycerol 3-phosphate + Acyl carrier protein  (cytoplasm)
   Genes: G_KMJ88999__46__1

60. Glycerophosphodiester phosphodiesterase (Glycerophosphoinositol), EC 3.1.4.44
   H2O + Sn-Glycero-3-phospho-1-inositol → H+ + Glycerol 3-phosphate + Myo-Inositol  (cytoplasm)
   Genes: G_KMJ88985__46__1

61. Glycerophosphodiester phosphodiesterase (Glycerophosphocholine), EC 3.1.4.46, 3.1.4.2
   H2O + Sn-Glycero-3-phosphocholine → H+ + Choline + Glycerol 3-phosphate  (periplasm)
   Genes: G_KMJ88985__46__1

62. Glycerophosphodiester phosphodiesterase (Glycerophosphoserine), EC 3.1.4.46
   H2O + Glycerophosphoserine → H+ + L-Serine + Glycerol 3-phosphate  (periplasm)
   Genes: G_KMJ88985__46__1

63. Glycerophosphodiester phosphodiesterase (Glycerophosphoglycerol), EC 3.1.4.46
   Glycerophosphoglycerol + H2O → H+ + Glycerol 3-phosphate + Glycerol  (cytoplasm)
   Genes: G_KMJ88985__46__1

64. Lysophospholipase L2 (2-acylglycerophosphoethanolamine, n-C18:0), EC 3.1.1.5
   H2O + 2-Acyl-sn-glycero-3-phosphoethanolamine (n-C18:0) → H+ + Octadecanoate (n-C18:0) + Sn-Glycero-3-phosphoethanolamine  (cytoplasm)
   Genes: G_KMJ88531__46__1

65. Glycerophosphodiester phosphodiesterase (Glycerophosphoethanolamine), EC 3.1.4.46, 3.1.4.2
   Sn-Glycero-3-phosphoethanolamine + H2O → H+ + Glycerol 3-phosphate + Ethanolamine  (cytoplasm)
   Genes: G_KMJ88985__46__1

66. 2-acyl-glycerophospho-glycerol acyltransferase (n-C18:0)
   Octadecanoate (n-C18:0) + 2-Acyl-sn-glycero-3-phosphoglycerol (n-C18:0) + ATP → Diphosphate + Phosphatidylglycerol (dioctadecanoyl, n-C18:0) + AMP  (cytoplasm)
   Genes: G_KMJ87340__46__1

67. 2-acyl-glycerophospho-ethanolamine acyltransferase (n-C18:0), EC 2.3.1.40
   Octadecanoate (n-C18:0) + ATP + 2-Acyl-sn-glycero-3-phosphoethanolamine (n-C18:0) → Diphosphate + Phosphatidylethanolamine (dioctadecanoyl, n-C18:0) + AMP  (cytoplasm)
   Genes: G_KMJ89555__46__1 or G_KMJ92365__46__1 or G_KMJ92620__46__1 or G_KMJ92733__46__1 or G_KMJ88124__46__1 or G_KMJ87340__46__1

68. Apolipoprotein N-acyltransferase (phosphatidylethanolamine, periplasm)
   Applipoprotein + Phosphatidylethanolamine (dihexadecanoyl, n-C16:0) → Lipoprotein + 2-Acyl-sn-glycero-3-phosphoethanolamine (n-C16:0)  (periplasm)
   Genes: G_KMJ87914__46__1

69. Phosphatidylglycerol phosphate phosphatase (periplasm, n-C14:0)
   H2O + Phosphatidylglycerophosphate (ditetradecanoyl, n-C14:0) → Phosphatidylglycerol (ditetradecanoyl, n-C14:0) + Phosphate  (periplasm)
   Genes: G_KMJ90678__46__1

70. Cardiolipin synthase (periplasmic, n-C14:0)
   2 Phosphatidylglycerol (ditetradecanoyl, n-C14:0) ⇌ Cardiolipin (tetratetradecanoyl, n-C14:0) + Glycerol  (periplasm)
   Genes: G_KMJ92249__46__1 or G_KMJ88286__46__1 or G_KMJ92527__46__1

71. Cardiolipin synthase (periplasmic, n-C18:1)
   2 Phosphatidylglycerol (dioctadec-11-enoyl, n-C18:1) ⇌ Glycerol + Cardiolipin (tetraoctadec-11-enoyl, n-C18:1)  (periplasm)
   Genes: G_KMJ92249__46__1 or G_KMJ92527__46__1

72. Cardiolipin synthase (periplasmic, n-C14:1)
   2 Phosphatidylglycerol (ditetradec-7-enoyl, n-C14:1) ⇌ Cardiolipin (tetratetradec-7-enoyl, n-C14:1) + Glycerol  (periplasm)
   Genes: G_KMJ92249__46__1 or G_KMJ88286__46__1 or G_KMJ92527__46__1

73. Cardiolipin synthase (periplasmic, n-C16:1)
   2 Phosphatidylglycerol (dihexadec-9-enoyl, n-C16:1) ⇌ Glycerol + Cardiolipin (tetrahexadec-9-enoyl, n-C16:1)  (periplasm)

74. Cardiolipin hydrolase (periplasm, n-C16:1)
   H2O + Cardiolipin (tetrahexadec-9-enoyl, n-C16:1) → H+ + 1,2-dihexadec-9-enoyl-sn-glycerol 3-phosphate + Phosphatidylglycerol (dihexadec-9-enoyl, n-C16:1)  (periplasm)

75. Cardiolipin synthase (periplasmic, n-C18:0)
   2 Phosphatidylglycerol (dioctadecanoyl, n-C18:0) ⇌ Glycerol + Cardiolipin (tetraoctadecanoyl, n-C18:0)  (periplasm)
   Genes: G_KMJ92249__46__1

76. Cardiolipin synthase (periplasmic, n-C12:0)
   2 Phosphatidylglycerol (didodecanoyl, n-C12:0) ⇌ Cardiolipin (tetradodecanoyl, n-C12:0) + Glycerol  (periplasm)
   Genes: G_KMJ92249__46__1

77. Cardiolipin synthase (periplasmic, n-C16:0)
   2 Phosphatidylglycerol (dihexadecanoyl, n-C16:0) ⇌ Glycerol + Cardiolipin (tetrahexadecanoyl, n-C16:0)  (periplasm)
   Genes: G_KMJ92249__46__1

78. Phosphatidylglycerol phosphate phosphatase (periplasm, n-C14:1)
   H2O + Phosphatidylglycerophosphate (ditetradec-7-enoyl, n-C14:1) → Phosphatidylglycerol (ditetradec-7-enoyl, n-C14:1) + Phosphate  (periplasm)
   Genes: G_KMJ90678__46__1

79. Phospholipase A2 (phosphatidylglycerol, n-C14:1) (periplasm)
   H2O + Phosphatidylglycerol (ditetradec-7-enoyl, n-C14:1) → H+ + Tetradecenoate (n-C14:1) + 1-Acyl-sn-glycero-3-phosphoglycerol (n-C14:1)  (periplasm)
   Genes: G_KMJ92567__46__1

80. Lysophospholipase L1 (2-acylglycerophosphoglycerol, n-C14:1) (periplasm)
   H2O + 1-Acyl-sn-glycero-3-phosphoglycerol (n-C14:1) → H+ + Tetradecenoate (n-C14:1) + Glycerophosphoglycerol  (periplasm)
   Genes: G_KMJ88982__46__1

81. Glycerophosphodiester phosphodiesterase (Glycerophosphoglycerol), EC 3.1.4.46
   H2O + Glycerophosphoglycerol → H+ + Glycerol + Glycerol 3-phosphate  (periplasm)
   Genes: G_KMJ88985__46__1

82. Phosphatidylglycerol phosphate phosphatase (periplasm, n-C16:0), EC 3.1.3.27
   H2O + Phosphatidylglycerophosphate (dihexadecanoyl, n-C16:0) → Phosphatidylglycerol (dihexadecanoyl, n-C16:0) + Phosphate  (periplasm)
   Genes: G_KMJ90678__46__1

83. Phosphatidylglycerol phosphate phosphatase (periplasm, n-C18:0), EC 3.1.3.27
   H2O + Phosphatidylglycerophosphate (dioctadecanoyl, n-C18:0) → Phosphatidylglycerol (dioctadecanoyl, n-C18:0) + Phosphate  (periplasm)
   Genes: G_KMJ90678__46__1

84. Lysophospholipase L2 (2-acylglycerophosphotidate, n-C14:1), EC 3.1.1.5
   2-tetradec-7-enoyl-sn-glycerol 3-phosphate + H2O → 2 H+ + Glycerol 3-phosphate + Tetradecenoate (n-C14:1)  (cytoplasm)
   Genes: G_KMJ88531__46__1

85. 2-acyl-glycerophospho-ethanolamine acyltransferase (n-C14:1)
   ATP + Tetradecenoate (n-C14:1) + 2-Acyl-sn-glycero-3-phosphoethanolamine (n-C14:1) → Phosphatidylethanolamine (ditetradec-7-enoyl, n-C14:1) + Diphosphate + AMP  (cytoplasm)
   Genes: G_KMJ87340__46__1

86. 2-acyl-glycerophospho-glycerol acyltransferase (n-C14:1)
   ATP + 2-Acyl-sn-glycero-3-phosphoglycerol (n-C14:1) + Tetradecenoate (n-C14:1) → Diphosphate + Phosphatidylglycerol (ditetradec-7-enoyl, n-C14:1) + AMP  (cytoplasm)
   Genes: G_KMJ89555__46__1 or G_KMJ92365__46__1 or G_KMJ92620__46__1 or G_KMJ92733__46__1 or G_KMJ88124__46__1 or G_KMJ87340__46__1

87. Glycerophosphodiester phosphodiesterase (Glycerophosphoserine), EC 3.1.4.46
   Glycerophosphoserine + H2O → H+ + Glycerol 3-phosphate + L-Serine  (cytoplasm)
   Genes: G_KMJ88985__46__1

88. Aldose reductase (acetol)
   H+ + NADH + Acetol cytosol → NAD+ + (R)-Propane-1,2-diol  (cytoplasm)
   Genes: G_KMJ92287__46__1

89. Diacylglycerol kinase (n-C12:0)
   ATP + 1,2-Diacyl-sn-glycerol (didodecanoyl, n-C12:0) → H+ + ADP + 1,2-didodecanoyl-sn-glycerol 3-phosphate  (cytoplasm)
   Genes: G_KMJ90446__46__1

90. Phosphatidylserine decarboxylase (n-C14:0)
   H+ + Phosphatidylserine (ditetradecanoyl, n-C14:0) → Phosphatidylethanolamine (ditetradecanoyl, n-C14:0) + CO2  (cytoplasm)
   Genes: G_KMJ91193__46__1

91. Lysophospholipase L1 (2-acylglycerophosphotidate, n-C14:1) (periplasm), EC 3.1.1.5
   H2O + 1-tetradec-7-enoyl-sn-glycerol 3-phosphate → H+ + Tetradecenoate (n-C14:1) + Glycerol 3-phosphate  (periplasm)
   Genes: G_KMJ88531__46__1

92. Lysophospholipase L1 (2-acylglycerophosphotidate, n-C18:0) (periplasm), EC 3.1.1.5
   1-octadecanoyl-sn-glycerol 3-phosphate + H2O → H+ + Octadecanoate (n-C18:0) + Glycerol 3-phosphate  (periplasm)
   Genes: G_KMJ88531__46__1

93. Phosphatidylglycerol phosphate phosphatase (periplasm, n-C14:0), EC 3.1.3.27
   H2O + Phosphatidylglycerophosphate (didodecanoyl, n-C12:0) → Phosphatidylglycerol (didodecanoyl, n-C12:0) + Phosphate  (periplasm)
   Genes: G_KMJ90678__46__1

94. Phosphatidylglycerol phosphate phosphatase (periplasm, n-C18:1), EC 3.1.3.27
   H2O + Phosphatidylglycerophosphate (dioctadec-11-enoyl, n-C18:1) → Phosphatidylglycerol (dioctadec-11-enoyl, n-C18:1) + Phosphate  (periplasm)
   Genes: G_KMJ90678__46__1

95. Lysophospholipase L2 (2-acylglycerophosphoethanolamine, n-C16:0), EC 3.1.1.5
   2-Acyl-sn-glycero-3-phosphoethanolamine (n-C16:0) + H2O → H+ + Sn-Glycero-3-phosphoethanolamine + Hexadecanoate (n-C16:0)  (cytoplasm)
   Genes: G_KMJ88531__46__1

96. 2-acyl-glycerophospho-ethanolamine acyltransferase (n-C16:0), EC 2.3.1.40
   ATP + 2-Acyl-sn-glycero-3-phosphoethanolamine (n-C16:0) + Hexadecanoate (n-C16:0) → Diphosphate + Phosphatidylethanolamine (dihexadecanoyl, n-C16:0) + AMP  (cytoplasm)
   Genes: G_KMJ89555__46__1 or G_KMJ92365__46__1 or G_KMJ92620__46__1 or G_KMJ92733__46__1 or G_KMJ88124__46__1 or G_KMJ87340__46__1

97. 2-acyl-glycerophospho-glycerol acyltransferase (n-C16:0)
   ATP + 2-Acyl-sn-glycero-3-phosphoglycerol (n-C16:0) + Hexadecanoate (n-C16:0) → Diphosphate + Phosphatidylglycerol (dihexadecanoyl, n-C16:0) + AMP  (cytoplasm)
   Genes: G_KMJ87340__46__1

98. Diacylglycerol kinase (n-C14:0)
   ATP + 1,2-Diacyl-sn-glycerol (ditetradecanoyl, n-C14:0) → H+ + ADP + 1,2-ditetradecanoyl-sn-glycerol 3-phosphate  (cytoplasm)
   Genes: G_KMJ90674__46__1

99. Diacylglycerol kinase (n-C16:0), EC 2.7.1.107
   ATP + 1,2-Diacyl-sn-glycerol (dihexadecanoyl, n-C16:0) → 1,2-dihexadecanoyl-sn-glycerol 3-phosphate + H+ + ADP  (cytoplasm)
   Genes: G_KMJ90674__46__1

100. Diacylglycerol kinase (n-C14:1)
   ATP + 1,2-Diacyl-sn-glycerol (ditetradec-7-enoyl, n-C14:1) → H+ + 1,2-ditetradec-7-enoyl-sn-glycerol 3-phosphate + ADP  (cytoplasm)
   Genes: G_KMJ90674__46__1

101. Diacylglycerol kinase (n-C16:1)
   ATP + 1,2-Diacyl-sn-glycerol (dihexadec-9-enoyl, n-C16:1) → H+ + ADP + 1,2-dihexadec-9-enoyl-sn-glycerol 3-phosphate  (cytoplasm)
   Genes: G_KMJ90674__46__1

102. Phosphatidylglycerol phosphate phosphatase (periplasm, n-C16:1), EC 3.1.3.27
   H2O + Phosphatidylglycerophosphate (dihexadec-9-enoyl, n-C16:1) → Phosphatidylglycerol (dihexadec-9-enoyl, n-C16:1) + Phosphate  (periplasm)
   Genes: G_KMJ90678__46__1

103. Diacylglycerol kinase (n-C18:0)
   ATP + 1,2-Diacyl-sn-glycerol (dioctadecanoyl, n-C18:0) → H+ + ADP + 1,2-dioctadecanoyl-sn-glycerol 3-phosphate  (cytoplasm)
   Genes: G_KMJ90674__46__1

104. Diacylglycerol kinase (n-C18:1)
   ATP + 1,2-Diacyl-sn-glycerol (dioctadec-11-enoyl, n-C18:1) → H+ + 1,2-dioctadec-11-enoyl-sn-glycerol 3-phosphate + ADP  (cytoplasm)
   Genes: G_KMJ90674__46__1

105. Lysophospholipase L1 (2-acylglycerophosphotidate, n-C12:0) (periplasm), EC 3.1.1.5
   1-dodecanoyl-sn-glycerol 3-phosphate + H2O → H+ + Dodecanoate (n-C12:0) + Glycerol 3-phosphate  (periplasm)
   Genes: G_KMJ88531__46__1

106. Lysophospholipase L1 (2-acylglycerophosphotidate, n-C14:0) (periplasm), EC 3.1.1.5
   H2O + 1-tetradecanoyl-sn-glycerol 3-phosphate → H+ + Tetradecanoate (n-C14:0) + Glycerol 3-phosphate  (periplasm)
   Genes: G_KMJ88531__46__1

107. Lysophospholipase L2 (2-acylglycerophosphotidate, n-C12:0), EC 3.1.1.5
   2-dodecanoyl-sn-glycerol 3-phosphate + H2O → 2 H+ + Glycerol 3-phosphate + Dodecanoate (n-C12:0)  (cytoplasm)
   Genes: G_KMJ88531__46__1

108. 2-acyl-glycerophospho-ethanolamine acyltransferase (n-C12:0)
   2-Acyl-sn-glycero-3-phosphoethanolamine (n-C12:0) + ATP + Dodecanoate (n-C12:0) → Phosphatidylethanolamine (didodecanoyl, n-C12:0) + Diphosphate + AMP  (cytoplasm)
   Genes: G_KMJ89555__46__1 or G_KMJ92365__46__1 or G_KMJ92620__46__1 or G_KMJ92733__46__1 or G_KMJ88124__46__1 or G_KMJ87340__46__1

109. 2-acyl-glycerophospho-glycerol acyltransferase (n-C12:0)
   2-Acyl-sn-glycero-3-phosphoglycerol (n-C12:0) + ATP + Dodecanoate (n-C12:0) → Phosphatidylglycerol (didodecanoyl, n-C12:0) + Diphosphate + AMP  (cytoplasm)
   Genes: G_KMJ89555__46__1 or G_KMJ92365__46__1 or G_KMJ92620__46__1 or G_KMJ92733__46__1 or G_KMJ88124__46__1 or G_KMJ87340__46__1

110. Lysophospholipase L1 (2-acylglycerophosphotidate, n-C16:1) (periplasm)
   H2O + 1-hexadec-9-enoyl-sn-glycerol 3-phosphate → H+ + Glycerol 3-phosphate + Hexadecenoate (n-C16:1)  (periplasm)
   Genes: G_KMJ88531__46__1

111. Lysophospholipase L1 (2-acylglycerophosphotidate, n-C16:0) (periplasm), EC 3.1.1.5
   H2O + 1-hexadecanoyl-sn-glycerol 3-phosphate → Hexadecanoate (n-C16:0) + H+ + Glycerol 3-phosphate  (periplasm)
   Genes: G_KMJ88531__46__1

112. Lysophospholipase L2 (2-acylglycerophosphotidate, n-C14:0), EC 3.1.1.5
   2-tetradecanoyl-sn-glycerol 3-phosphate + H2O → 2 H+ + Glycerol 3-phosphate + Tetradecanoate (n-C14:0)  (cytoplasm)
   Genes: G_KMJ88531__46__1

113. 2-acyl-glycerophospho-ethanolamine acyltransferase (n-C14:0)
   2-Acyl-sn-glycero-3-phosphoethanolamine (n-C14:0) + ATP + Tetradecanoate (n-C14:0) → Diphosphate + Phosphatidylethanolamine (ditetradecanoyl, n-C14:0) + AMP  (cytoplasm)
   Genes: G_KMJ89555__46__1 or G_KMJ92365__46__1 or G_KMJ92620__46__1 or G_KMJ92733__46__1 or G_KMJ88124__46__1 or G_KMJ87340__46__1

114. 2-acyl-glycerophospho-glycerol acyltransferase (n-C14:0)
   ATP + Tetradecanoate (n-C14:0) + 2-Acyl-sn-glycero-3-phosphoglycerol (n-C14:0) → Diphosphate + AMP + Phosphatidylglycerol (ditetradecanoyl, n-C14:0)  (cytoplasm)
   Genes: G_KMJ89555__46__1 or G_KMJ92365__46__1 or G_KMJ92620__46__1 or G_KMJ92733__46__1 or G_KMJ88124__46__1 or G_KMJ87340__46__1

115. Lysophospholipase L2 (2-acylglycerophosphotidate, n-C16:0), EC 3.1.1.5
   2-hexadecanoyl-sn-glycerol 3-phosphate + H2O → 2 H+ + Glycerol 3-phosphate + Hexadecanoate (n-C16:0)  (cytoplasm)
   Genes: G_KMJ88531__46__1

116. Lysophospholipase L2 (2-acylglycerophosphotidate, n-C16:1)
   H2O + 2-hexadec-9-enoyl-sn-glycerol 3-phosphate → 2 H+ + Hexadecenoate (n-C16:1) + Glycerol 3-phosphate  (cytoplasm)
   Genes: G_KMJ88531__46__1

117. 2-acyl-glycerophospho-ethanolamine acyltransferase (n-C16:1)
   Hexadecenoate (n-C16:1) + ATP + 2-Acyl-sn-glycero-3-phosphoethanolamine (n-C16:1) → Diphosphate + Phosphatidylethanolamine (dihexadec-9enoyl, n-C16:1) + AMP  (cytoplasm)
   Genes: G_KMJ87340__46__1

118. 2-acyl-glycerophospho-glycerol acyltransferase (n-C16:1)
   Hexadecenoate (n-C16:1) + ATP + 2-Acyl-sn-glycero-3-phosphoglycerol (n-C16:1) → Phosphatidylglycerol (dihexadec-9-enoyl, n-C16:1) + Diphosphate + AMP  (cytoplasm)
   Genes: G_KMJ89555__46__1 or G_KMJ92365__46__1 or G_KMJ92620__46__1 or G_KMJ92733__46__1 or G_KMJ88124__46__1 or G_KMJ87340__46__1

119. Lysophospholipase L2 (2-acylglycerophosphotidate, n-C18:0), EC 3.1.1.5
   2-octadecanoyl-sn-glycerol 3-phosphate + H2O → 2 H+ + Glycerol 3-phosphate + Octadecanoate (n-C18:0)  (cytoplasm)
   Genes: G_KMJ88531__46__1

120. Acyl-(acyl carrier protein):phosphate acyltransferase (C14:0)
   H+ + Phosphate + Myristoyl-ACP (n-C14:0ACP) → Tetradecanoyl-phosphate (n-C14:0) + Acyl carrier protein  (cytoplasm)
   Genes: G_KMJ90131__46__1 and G_KMJ90127__46__1

121. Acylphosphatase (C14:0)
   Tetradecanoyl-phosphate (n-C14:0) + H2O → 2 H+ + Phosphate + Tetradecanoate (n-C14:0)  (cytoplasm)
   Genes: G_KMJ89676__46__1

122. Acyl-(acyl carrier protein):phosphate acyltransferase (C14:1)
   H+ + Cis-tetradec-7-enoyl-[acyl-carrier protein] (n-C14:1) + Phosphate → Tetradecanoyl-phosphate (n-C14:1) + Acyl carrier protein  (cytoplasm)
   Genes: G_KMJ90131__46__1 and G_KMJ90127__46__1

123. Acylphosphatase (C14:1)
   Tetradecanoyl-phosphate (n-C14:1) + H2O → 2 H+ + Phosphate + Tetradecenoate (n-C14:1)  (cytoplasm)
   Genes: G_KMJ89676__46__1

124. Acyl-(acyl carrier protein):phosphate acyltransferase (C16:1)
   H+ + Cis-hexadec-9-enoyl-[acyl-carrier protein] (n-C16:1) + Phosphate → Hexadecanoyl-phosphate (n-C16:1) + Acyl carrier protein  (cytoplasm)
   Genes: G_KMJ90127__46__1

125. Acylphosphatase (C16:1)
   Hexadecanoyl-phosphate (n-C16:1) + H2O → 2 H+ + Hexadecenoate (n-C16:1) + Phosphate  (cytoplasm)
   Genes: G_KMJ89676__46__1

126. Acyl-(acyl carrier protein):phosphate acyltransferase (C18:0)
   H+ + Phosphate + Octadecanoyl-ACP (n-C18:0ACP) → Octadecanoyl-phosphate (n-C18:0) + Acyl carrier protein  (cytoplasm)
   Genes: G_KMJ90127__46__1

127. Acylphosphatase (C18:0)
   H2O + Octadecanoyl-phosphate (n-C18:0) → 2 H+ + Octadecanoate (n-C18:0) + Phosphate  (cytoplasm)
   Genes: G_KMJ89676__46__1

128. Acyl-(acyl carrier protein):phosphate acyltransferase (C12:0)
   H+ + Phosphate + Dodecanoyl-ACP (n-C12:0ACP) → Dodecanoly-phosphate (n-C12:0) + Acyl carrier protein  (cytoplasm)
   Genes: G_KMJ90127__46__1 and G_KMJ90131__46__1

129. Acylphosphatase (C12:0)
   Dodecanoly-phosphate (n-C12:0) + H2O → 2 H+ + Phosphate + Dodecanoate (n-C12:0)  (cytoplasm)
   Genes: G_KMJ89676__46__1

130. Acyl-(acyl carrier protein):phosphate acyltransferase (C16:0)
   H+ + Phosphate + Palmitoyl-ACP (n-C16:0ACP) → Hexadecanoyl-phosphate (n-C16:0) + Acyl carrier protein  (cytoplasm)
   Genes: G_KMJ90131__46__1 and G_KMJ90127__46__1

131. Acylphosphatase (C16:0)
   Hexadecanoyl-phosphate (n-C16:0) + H2O → 2 H+ + Phosphate + Hexadecanoate (n-C16:0)  (cytoplasm)
   Genes: G_KMJ89676__46__1

132. Acyl-(acyl carrier protein):phosphate acyltransferase (C18:1)
   H+ + Phosphate + Cis-octadec-11-enoyl-[acyl-carrier protein] (n-C18:1) → Octadecanoyl-phosphate (n-C18:1) + Acyl carrier protein  (cytoplasm)
   Genes: G_KMJ90131__46__1 and G_KMJ90127__46__1

133. Acylphosphatase (C18:1)
   H2O + Octadecanoyl-phosphate (n-C18:1) → 2 H+ + Octadecenoate (n-C18:1) + Phosphate  (cytoplasm)
   Genes: G_KMJ89676__46__1

134. 2-acyl-glycerophospho-glycerol acyltransferase (n-C18:1)
   Octadecenoate (n-C18:1) + ATP + 2-Acyl-sn-glycero-3-phosphoglycerol (n-C18:1) → Diphosphate + Phosphatidylglycerol (dioctadec-11-enoyl, n-C18:1) + AMP  (cytoplasm)
   Genes: G_KMJ87340__46__1

135. 2-acyl-glycerophospho-ethanolamine acyltransferase (n-C18:1)
   Octadecenoate (n-C18:1) + ATP + 2-Acyl-sn-glycero-3-phosphoethanolamine (n-C18:1) → Phosphatidylethanolamine (dioctadec-11-enoyl, n-C18:1) + Diphosphate + AMP  (cytoplasm)
   Genes: G_KMJ89555__46__1 or G_KMJ92365__46__1 or G_KMJ92620__46__1 or G_KMJ92733__46__1 or G_KMJ88124__46__1 or G_KMJ87340__46__1

136. Phospholipase A1 (phosphatidate, n-C18:0) (periplasm), EC 3.1.1.32
   H2O + 1,2-dioctadecanoyl-sn-glycerol 3-phosphate → Octadecanoate (n-C18:0) + 2-octadecanoyl-sn-glycerol 3-phosphate  (periplasm)
   Genes: G_KMJ92567__46__1

137. Phospholipase A1 (phosphatidate, n-C16:0) (periplasm), EC 3.1.1.32
   H2O + 1,2-dihexadecanoyl-sn-glycerol 3-phosphate → Hexadecanoate (n-C16:0) + 2-hexadecanoyl-sn-glycerol 3-phosphate  (periplasm)
   Genes: G_KMJ92567__46__1

138. Phospholipase A1 (phosphatidate, n-C14:1) (periplasm), EC 3.1.1.32
   H2O + 1,2-ditetradec-7-enoyl-sn-glycerol 3-phosphate → 2-tetradec-7-enoyl-sn-glycerol 3-phosphate + Tetradecenoate (n-C14:1)  (periplasm)
   Genes: G_KMJ92567__46__1

139. Phospholipase A1 (phosphatidate, n-C14:0) (periplasm), EC 3.1.1.32
   H2O + 1,2-ditetradecanoyl-sn-glycerol 3-phosphate → 2-tetradecanoyl-sn-glycerol 3-phosphate + Tetradecanoate (n-C14:0)  (periplasm)
   Genes: G_KMJ92567__46__1

140. Phospholipase A1 (phosphatidate, n-C12:0) (periplasm), EC 3.1.1.32
   H2O + 1,2-didodecanoyl-sn-glycerol 3-phosphate → Dodecanoate (n-C12:0) + 2-dodecanoyl-sn-glycerol 3-phosphate  (periplasm)
   Genes: G_KMJ92567__46__1

141. Lysophospholipase L1 (2-acylglycerophosphotidate, n-C18:1) (periplasm)
   H2O + 1-octadec-11-enoyl-sn-glycerol 3-phosphate → Octadecenoate (n-C18:1) + H+ + Glycerol 3-phosphate  (periplasm)
   Genes: G_KMJ88982__46__1

142. Phospholipase A2 (phosphatidylethanolamine, n-C12:0) (periplasm)
   H2O + Phosphatidylethanolamine (didodecanoyl, n-C12:0) → H+ + 1-Acyl-sn-glycero-3-phosphoethanolamine (n-C12:0) + Dodecanoate (n-C12:0)  (periplasm)
   Genes: G_KMJ92567__46__1

143. Lysophospholipase L1 (2-acylglycerophosphoethanolamine, n-C12:0) (periplasm)
   H2O + 1-Acyl-sn-glycero-3-phosphoethanolamine (n-C12:0) → H+ + Sn-Glycero-3-phosphoethanolamine + Dodecanoate (n-C12:0)  (periplasm)
   Genes: G_KMJ88982__46__1

144. Glycerophosphodiester phosphodiesterase (Glycerophosphoethanolamine), EC 3.1.4.46, 3.1.4.2
   H2O + Sn-Glycero-3-phosphoethanolamine → H+ + Glycerol 3-phosphate + Ethanolamine  (periplasm)
   Genes: G_KMJ88985__46__1

145. Lysophospholipase L1 (2-acylglycerophosphoglycerol, n-C14:0) (periplasm)
   H2O + 1-Acyl-sn-glycero-3-phosphoglycerol (n-C14:0) → H+ + Tetradecanoate (n-C14:0) + Glycerophosphoglycerol  (periplasm)
   Genes: G_KMJ88982__46__1

146. Lysophospholipase L1 (2-acylglycerophosphoethanolamine, n-C16:1) (periplasm)
   H2O + 1-Acyl-sn-glycero-3-phosphoethanolamine (n-C16:1) → H+ + Sn-Glycero-3-phosphoethanolamine + Hexadecenoate (n-C16:1)  (periplasm)
   Genes: G_KMJ88982__46__1

147. Lysophospholipase L1 (2-acylglycerophosphoethanolamine, n-C14:0) (periplasm)
   H2O + 1-Acyl-sn-glycero-3-phosphoethanolamine (n-C14:0) → H+ + Sn-Glycero-3-phosphoethanolamine + Tetradecanoate (n-C14:0)  (periplasm)
   Genes: G_KMJ88982__46__1

148. Lysophospholipase L1 (2-acylglycerophosphoglycerol, n-C12:0) (periplasm)
   H2O + 1-Acyl-sn-glycero-3-phosphoglycerol (n-C12:0) → H+ + Glycerophosphoglycerol + Dodecanoate (n-C12:0)  (periplasm)
   Genes: G_KMJ88982__46__1

149. Lysophospholipase L1 (2-acylglycerophosphoglycerol, n-C16:1) (periplasm)
   H2O + 1-Acyl-sn-glycero-3-phosphoglycerol (n-C16:1) → H+ + Glycerophosphoglycerol + Hexadecenoate (n-C16:1)  (periplasm)
   Genes: G_KMJ88982__46__1

150. Lysophospholipase L1 (2-acylglycerophosphoglycerol, n-C16:0) (periplasm)
   H2O + 1-Acyl-sn-glycero-3-phosphoglycerol (n-C16:0) → Hexadecanoate (n-C16:0) + H+ + Glycerophosphoglycerol  (periplasm)
   Genes: G_KMJ88982__46__1

151. Lysophospholipase L1 (2-acylglycerophosphoethanolamine, n-C18:1) (periplasm)
   H2O + 1-Acyl-sn-glycero-3-phosphoethanolamine (n-C18:1) → Octadecenoate (n-C18:1) + H+ + Sn-Glycero-3-phosphoethanolamine  (periplasm)
   Genes: G_KMJ88982__46__1

152. Lysophospholipase L1 (2-acylglycerophosphoethanolamine, n-C18:0) (periplasm)
   H2O + 1-Acyl-sn-glycero-3-phosphoethanolamine (n-C18:0) → H+ + Sn-Glycero-3-phosphoethanolamine + Octadecanoate (n-C18:0)  (periplasm)
   Genes: G_KMJ88982__46__1

153. Lysophospholipase L1 (2-acylglycerophosphoethanolamine, n-C16:0) (periplasm)
   H2O + 1-Acyl-sn-glycero-3-phosphoethanolamine (n-C16:0) → Hexadecanoate (n-C16:0) + H+ + Sn-Glycero-3-phosphoethanolamine  (periplasm)
   Genes: G_KMJ88982__46__1

154. Lysophospholipase L1 (2-acylglycerophosphoethanolamine, n-C14:1) (periplasm)
   H2O + 1-Acyl-sn-glycero-3-phosphoethanolamine (n-C14:1) → H+ + Sn-Glycero-3-phosphoethanolamine + Tetradecenoate (n-C14:1)  (periplasm)
   Genes: G_KMJ88982__46__1

155. Lysophospholipase L1 (2-acylglycerophosphoglycerol, n-C18:1) (periplasm)
   H2O + 1-Acyl-sn-glycero-3-phosphoglycerol (n-C18:1) → Octadecenoate (n-C18:1) + H+ + Glycerophosphoglycerol  (periplasm)
   Genes: G_KMJ88982__46__1

156. Lysophospholipase L1 (2-acylglycerophosphoglycerol, n-C18:0) (periplasm)
   H2O + 1-Acyl-sn-glycero-3-phosphoglycerol (n-C18:0) → H+ + Octadecanoate (n-C18:0) + Glycerophosphoglycerol  (periplasm)
   Genes: G_KMJ88982__46__1

157. Phospholipase A1 (phosphatidylethanolamine, n-C18:0) (periplasm), EC 3.1.1.32
   H2O + Phosphatidylethanolamine (dioctadecanoyl, n-C18:0) → H+ + Octadecanoate (n-C18:0) + 2-Acyl-sn-glycero-3-phosphoethanolamine (n-C18:0)  (periplasm)
   Genes: G_KMJ92567__46__1

158. Phospholipase A1 (phosphatidylethanolamine, n-C16:0) (periplasm), EC 3.1.1.32
   H2O + Phosphatidylethanolamine (dihexadecanoyl, n-C16:0) → Hexadecanoate (n-C16:0) + H+ + 2-Acyl-sn-glycero-3-phosphoethanolamine (n-C16:0)  (periplasm)
   Genes: G_KMJ92567__46__1

159. Phospholipase A1 (phosphatidylethanolamine, n-C14:0) (periplasm)
   Phosphatidylethanolamine (ditetradecanoyl, n-C14:0) + H2O → 2-Acyl-sn-glycero-3-phosphoethanolamine (n-C14:0) + H+ + Tetradecanoate (n-C14:0)  (periplasm)
   Genes: G_KMJ92567__46__1

Genes: G_KMJ88985__46__1, G_KMJ88531__46__1, G_KMJ89555__46__1, G_KMJ92365__46__1, G_KMJ92620__46__1, G_KMJ92733__46__1, G_KMJ88124__46__1, G_KMJ87340__46__1, G_KMJ89128__46__1, G_KMJ92595__46__1, G_KMJ92249__46__1, G_KMJ92527__46__1, G_KMJ91808__46__1, G_KMJ92849__46__1, G_KMJ90649__46__1, G_KMJ87914__46__1, G_KMJ90678__46__1, G_KMJ90131__46__1, G_KMJ88284__46__1, G_KMJ87359__46__1, G_KMJ89510__46__1, G_KMJ92287__46__1, G_KMJ90446__46__1, G_KMJ89285__46__1, G_KMJ91193__46__1, G_KMJ90127__46__1, G_KMJ88286__46__1, G_KMJ90674__46__1, G_KMJ89676__46__1, G_KMJ88999__46__1, G_KMJ92567__46__1, G_KMJ88982__46__1

Subsystem: Glycerophospholipid metabolism